# Fatty acid biosynthesis - Nostoc sp. UHCC 0870
KEGG pathway nosc00061
Organism: Nostoc sp. UHCC 0870 (Prokaryotes > Bacteria > Cyanobacteriota > Nostoc)
Genes are placed on KEGG's reference pathway by orthology. The organism may not use every step.
Only part of this genome's gene assignments is listed here.
Class: Metabolism > Lipid metabolism

Fatty acid biosynthesis, elongation (module M00083, complete in this genome)
Step 1: Acetyl-[acyl-carrier protein] + Malonyl-[acyl-carrier protein] => Acetoacetyl-[acp]. Acetyl-[acyl-carrier protein] + Malonyl-[acyl-carrier protein] <=> Acetoacetyl-[acp] + CO2 + Acyl-carrier protein (R04355, EC 2.3.1.179). Catalysed by 3-oxoacyl-[acyl-carrier-protein] synthase II: fabF (L6494_03595).
Step 2: Acetoacetyl-[acp] <=> (3R)-3-Hydroxybutanoyl-[acyl-carrier protein]. Reaction R04533.
Step 3: (3R)-3-Hydroxybutanoyl-[acyl-carrier protein] <=> But-2-enoyl-[acyl-carrier protein]. Reaction R04428.
Step 4: But-2-enoyl-[acyl-carrier protein] <=> Butyryl-[acp]. Butyryl-[acp] + NAD+ <=> But-2-enoyl-[acyl-carrier protein] + NADH + H+ (R04429, EC 1.3.1.9). Catalysed by enoyl-[acyl-carrier protein] reductase I: fabI (L6494_14920). Alternatively: Butyryl-[acp] + NADP+ <=> But-2-enoyl-[acyl-carrier protein] + NADPH + H+ (R04430, EC 1.3.1.10). Catalysed by enoyl-[acyl-carrier protein] reductase I: fabI.
Step 5: Butyryl-[acp] + Malonyl-[acyl-carrier protein] => 3-Oxohexanoyl-[acp]. Butyryl-[acp] + Malonyl-[acyl-carrier protein] <=> 3-Oxohexanoyl-[acp] + CO2 + Acyl-carrier protein (R04952, EC 2.3.1.179). Catalysed by 3-oxoacyl-[acyl-carrier-protein] synthase II: fabF.
Step 6: 3-Oxohexanoyl-[acp] <=> (3R)-3-Hydroxyhexanoyl-[acyl-carrier protein]. Reaction R04953.
Step 7: (3R)-3-Hydroxyhexanoyl-[acyl-carrier protein] <=> trans-Hex-2-enoyl-[acp]. Reaction R04954.
Step 8: trans-Hex-2-enoyl-[acp] <=> Hexanoyl-[acp]. Hexanoyl-[acp] + NAD+ <=> trans-Hex-2-enoyl-[acp] + NADH + H+ (R04955, EC 1.3.1.9). Catalysed by enoyl-[acyl-carrier protein] reductase I: fabI. Alternatively: Hexanoyl-[acp] + NADP+ <=> trans-Hex-2-enoyl-[acp] + NADPH + H+ (R04956, EC 1.3.1.10). Catalysed by enoyl-[acyl-carrier protein] reductase I: fabI.
Step 9: Hexanoyl-[acp] + Malonyl-[acyl-carrier protein] => 3-Oxooctanoyl-[acp]. Hexanoyl-[acp] + Malonyl-[acyl-carrier protein] <=> 3-Oxooctanoyl-[acp] + CO2 + Acyl-carrier protein (R04957, EC 2.3.1.179). Catalysed by 3-oxoacyl-[acyl-carrier-protein] synthase II: fabF.
Step 10: 3-Oxooctanoyl-[acp] <=> (3R)-3-Hydroxyoctanoyl-[acyl-carrier protein]. Reaction R04536.
Step 11: (3R)-3-Hydroxyoctanoyl-[acyl-carrier protein] <=> trans-Oct-2-enoyl-[acp]. Reaction R04537.
Step 12: trans-Oct-2-enoyl-[acp] <=> Octanoyl-[acp]. Octanoyl-[acp] + NAD+ <=> trans-Oct-2-enoyl-[acp] + NADH + H+ (R04958, EC 1.3.1.9). Catalysed by enoyl-[acyl-carrier protein] reductase I: fabI. Alternatively: Octanoyl-[acp] + NADP+ <=> trans-Oct-2-enoyl-[acp] + NADPH + H+ (R04959, EC 1.3.1.10). Catalysed by enoyl-[acyl-carrier protein] reductase I: fabI.
Step 13: Octanoyl-[acp] + Malonyl-[acyl-carrier protein] => 3-Oxodecanoyl-[acp]. Octanoyl-[acp] + Malonyl-[acyl-carrier protein] <=> 3-Oxodecanoyl-[acp] + CO2 + Acyl-carrier protein (R04960, EC 2.3.1.179). Catalysed by 3-oxoacyl-[acyl-carrier-protein] synthase II: fabF.
Step 14: 3-Oxodecanoyl-[acp] <=> (3R)-3-Hydroxydecanoyl-[acyl-carrier protein]. Reaction R04534.
Step 15: (3R)-3-Hydroxydecanoyl-[acyl-carrier protein] <=> trans-Dec-2-enoyl-[acp]. Reaction R04535.
Step 16: trans-Dec-2-enoyl-[acp] <=> Decanoyl-[acp]. Decanoyl-[acp] + NAD+ <=> trans-Dec-2-enoyl-[acp] + NADH + H+ (R04961, EC 1.3.1.9). Catalysed by enoyl-[acyl-carrier protein] reductase I: fabI. Alternatively: Decanoyl-[acp] + NADP+ <=> trans-Dec-2-enoyl-[acp] + NADPH + H+ (R04962, EC 1.3.1.10). Catalysed by enoyl-[acyl-carrier protein] reductase I: fabI.
Step 17: Decanoyl-[acp] + Malonyl-[acyl-carrier protein] => 3-Oxododecanoyl-[acp]. Decanoyl-[acp] + Malonyl-[acyl-carrier protein] <=> 3-Oxododecanoyl-[acp] + CO2 + Acyl-carrier protein (R04963, EC 2.3.1.179). Catalysed by 3-oxoacyl-[acyl-carrier-protein] synthase II: fabF.
Step 18: 3-Oxododecanoyl-[acp] <=> (3R)-3-Hydroxydodecanoyl-[acyl-carrier protein]. Reaction R04964.
Step 19: (3R)-3-Hydroxydodecanoyl-[acyl-carrier protein] <=> trans-Dodec-2-enoyl-[acp]. Reaction R04965.
Step 20: trans-Dodec-2-enoyl-[acp] <=> Dodecanoyl-[acyl-carrier protein]. Dodecanoyl-[acyl-carrier protein] + NAD+ <=> trans-Dodec-2-enoyl-[acp] + NADH + H+ (R04724, EC 1.3.1.9). Catalysed by enoyl-[acyl-carrier protein] reductase I: fabI. Alternatively: Dodecanoyl-[acyl-carrier protein] + NADP+ <=> trans-Dodec-2-enoyl-[acp] + NADPH + H+ (R04725, EC 1.3.1.10). Catalysed by enoyl-[acyl-carrier protein] reductase I: fabI.
Step 21: Dodecanoyl-[acyl-carrier protein] + Malonyl-[acyl-carrier protein] => 3-Oxotetradecanoyl-[acp]. Dodecanoyl-[acyl-carrier protein] + Malonyl-[acyl-carrier protein] <=> 3-Oxotetradecanoyl-[acp] + CO2 + Acyl-carrier protein (R04726, EC 2.3.1.179). Catalysed by 3-oxoacyl-[acyl-carrier-protein] synthase II: fabF.
Step 22: 3-Oxotetradecanoyl-[acp] <=> (3R)-3-Hydroxytetradecanoyl-[acyl-carrier protein]. Reaction R04566.
Step 23: (3R)-3-Hydroxytetradecanoyl-[acyl-carrier protein] <=> trans-Tetradec-2-enoyl-[acp]. Reaction R04568.
Step 24: trans-Tetradec-2-enoyl-[acp] <=> Tetradecanoyl-[acp]. Tetradecanoyl-[acp] + NAD+ <=> trans-Tetradec-2-enoyl-[acp] + NADH + H+ (R04966, EC 1.3.1.9). Catalysed by enoyl-[acyl-carrier protein] reductase I: fabI. Alternatively: Tetradecanoyl-[acp] + NADP+ <=> trans-Tetradec-2-enoyl-[acp] + NADPH + H+ (R04967, EC 1.3.1.10). Catalysed by enoyl-[acyl-carrier protein] reductase I: fabI.
Step 25: Tetradecanoyl-[acp] + Malonyl-[acyl-carrier protein] => 3-Oxohexadecanoyl-[acp]. Tetradecanoyl-[acp] + Malonyl-[acyl-carrier protein] <=> 3-Oxohexadecanoyl-[acp] + CO2 + Acyl-carrier protein (R04968, EC 2.3.1.179). Catalysed by 3-oxoacyl-[acyl-carrier-protein] synthase II: fabF.
Step 26: 3-Oxohexadecanoyl-[acp] <=> (3R)-3-Hydroxypalmitoyl-[acyl-carrier protein]. Reaction R04543.
Step 27: (3R)-3-Hydroxypalmitoyl-[acyl-carrier protein] <=> trans-Hexadec-2-enoyl-[acp]. Reaction R04544.
Step 28: trans-Hexadec-2-enoyl-[acp] <=> Hexadecanoyl-[acp]. Hexadecanoyl-[acp] + NAD+ <=> trans-Hexadec-2-enoyl-[acp] + NADH + H+ (R04969, EC 1.3.1.9). Catalysed by enoyl-[acyl-carrier protein] reductase I: fabI. Alternatively: Hexadecanoyl-[acp] + NADP+ <=> trans-Hexadec-2-enoyl-[acp] + NADPH + H+ (R04970, EC 1.3.1.10). Catalysed by enoyl-[acyl-carrier protein] reductase I: fabI.

Further reactions
  Acetyl-CoA <=> Malonyl-CoA. ATP + Acetyl-CoA + HCO3- <=> ADP + Orthophosphate + Malonyl-CoA (R00742, EC 6.4.1.2). Catalysed by acetyl-CoA carboxylase, biotin carboxylase subunit: accC (L6494_15355); acetyl-CoA carboxylase carboxyl transferase subunit beta: accD (L6494_04970); acetyl-CoA carboxylase biotin carboxyl carrier protein: accB (L6494_25665).
  Acyl-[acyl-carrier protein] + Malonyl-[acyl-carrier protein] => 3-Oxoacyl-[acyl-carrier protein]. Acyl-[acyl-carrier protein] + Malonyl-[acyl-carrier protein] <=> 3-Oxoacyl-[acyl-carrier protein] + CO2 + Acyl-carrier protein (R02768, EC 2.3.1.179). Catalysed by 3-oxoacyl-[acyl-carrier-protein] synthase II: fabF.
  trans-2,3-Dehydroacyl-[acyl-carrier protein] <=> Acyl-[acyl-carrier protein]. Acyl-[acyl-carrier protein] + NAD+ <=> trans-2,3-Dehydroacyl-[acyl-carrier protein] + NADH + H+ (R01403, EC 1.3.1.9). Catalysed by enoyl-[acyl-carrier protein] reductase I: fabI.
  trans-2,3-Dehydroacyl-[acyl-carrier protein] <=> Acyl-[acyl-carrier protein]. Acyl-[acyl-carrier protein] + NADP+ <=> trans-2,3-Dehydroacyl-[acyl-carrier protein] + NADPH + H+ (R01404, EC 1.3.1.10). Catalysed by enoyl-[acyl-carrier protein] reductase I: fabI.
  Hexadecanoyl-[acp] + Malonyl-[acyl-carrier protein] => 3-Oxostearoyl-[acp]. Hexadecanoyl-[acp] + Malonyl-[acyl-carrier protein] <=> 3-Oxostearoyl-[acp] + Acyl-carrier protein + CO2 (R07762, EC 2.3.1.179). Catalysed by 3-oxoacyl-[acyl-carrier-protein] synthase II: fabF.
  (2E)-Octadecenoyl-[acp] <=> Octadecanoyl-[acyl-carrier protein]. (2E)-Octadecenoyl-[acp] + NADH + H+ <=> Octadecanoyl-[acyl-carrier protein] + NAD+ (R07765, EC 1.3.1.9). Catalysed by enoyl-[acyl-carrier protein] reductase I: fabI.

Modules complete in this genome
  Fatty acid biosynthesis, elongation (M00083)
